Lysine degradation in Streptococcus pasteurianus (strain ATCC 43144 / JCM 5346 / CDC 1723-81)
Subsystem of Path2Models BMID000000141323, a genome-scale metabolic model of Streptococcus pasteurianus (strain ATCC 43144 / JCM 5346 / CDC 1723-81). It holds 2 reactions and 1 gene.
The model assigns no subsystems; reactions are grouped by the KEGG pathway of their KEGG reaction, so a group may be only a fragment of its pathway. Arrows are two-way because the pipeline did not curate directions.

- H(+) + L-lysinium(1+) ⇌ CO(2) + cadaverine in the intracellular. L-lysine carboxy-lyase (cadaverine-forming) (EC 4.1.1.18), encoded by MetaCyc_GJYA_379_MONOMER.
- H2O + crotonoyl-CoA(4-) ⇌ (S)-3-hydroxybutanoyl-CoA(4-) in the intracellular. (S)-3-Hydroxybutanoyl-CoA hydro-lyase (EC 4.2.1.-, 4.2.1.116, 4.2.1.17, 4.2.1.55), no gene assigned.